One subsystem of Path2Models BMID000000142624, a genome-scale metabolic model of Corynebacterium callunae DSM 20147: 8 reactions and 7 genes.
The model assigns no subsystems; reactions are grouped by the KEGG pathway of their KEGG reaction, so a group may be only a fragment of its pathway. Arrows are two-way because the pipeline did not curate directions.

reaction | equation | compartment | EC | gene rule | PMID
5,6-Dihydrouracil amidohydrolase | H2O + 5,6-dihydrouracil <=> H(+) + N-carbamoyl-beta-alaninate | intracellular | 3.5.2.2 | H924_00135 | -
S-adenosylmethioninamine:spermidine 3-aminopropyltransferase | H(+) + 5'-S-methyl-5'-thioadenosine + spermine(4+) <=> spermidine(3+) + S-adenosylmethioninaminium | intracellular | 2.5.1.16, 2.5.1.22 | H924_11330 | -
(R)-Pantoate:beta-alanine ligase (AMP-forming) | H(+) + diphosphate(3-) + AMP + (R)-pantothenate <=> beta-alanine zwitterion + ATP + (R)-pantoate | intracellular | 6.3.2.1 | H924_00680 or H924_11265 | -
beta-alanine:2-oxoglutarate aminotransferase | 3-oxopropanoate + L-glutamate <=> beta-alanine zwitterion + 2-oxoglutarate | intracellular | 2.6.1.19, 2.6.1.55 | H924_00185 | -
L-aspartate 1-carboxy-lyase (beta-alanine-forming) | H(+) + L-aspartate(1-) <=> CO(2) + beta-alanine zwitterion | intracellular | 4.1.1.11, 4.1.1.15 | H924_00755 | -
L-Alanine:3-oxopropanoate aminotransferase | 3-oxopropanoate + L-alanine zwitterion <=> beta-alanine zwitterion + pyruvate | intracellular | 2.6.1.18 | H924_00185 | -
3-Oxopropanoate:NAD+ oxidoreductase (decarboxylating, CoA-acetylating) | CoA + 3-oxopropanoate + NAD(+) <=> NADH(2-) + CO(2) + acetyl-CoA(4-) | intracellular | 1.2.1.-, 1.2.1.18, 1.2.1.27 | H924_00180 | -
3-Oxopropanoate:NADP+ oxidoreductase (decarboxylating, CoA-acetylating) | CO(2) + acetyl-CoA(4-) + NADPH <=> CoA + 3-oxopropanoate + NADP(+) | intracellular | 1.2.1.-, 1.2.1.18 | H924_00180 | -

Subsystem: beta-Alanine metabolism